KBase model GCF_000196135.1: Streptomycin biosynthesis
Organism: Wolinella succinogenes DSM 1740
4 reactions and 1 gene.
The model file names no subsystems; reactions are grouped by the subsystem or pathway that their identifiers have in BiGG, VMH, KEGG or MetaCyc, so a group may be only a fragment of its pathway.

1. dTTP:alpha-D-glucose-1-phosphate thymidylyltransferase (rxn01675_c0), EC 2.7.7.24
   Glucose-1-phosphate + TTP => PPi + dTDPglucose  (cytosol)
   KEGG R02328

2. dTDPglucose 4,6-hydro-lyase (rxn01997_c0), EC 4.2.1.46
   dTDPglucose => H2O + dTDP-4-oxo-6-deoxy-D-glucose  (cytosol)
   Genes: WS_RS00125
   KEGG R06513

3. dTDP-4-dehydro-6-deoxy-D-glucose 3,5-epimerase (rxn02000_c0), EC 5.1.3.13
   dTDP-4-oxo-6-deoxy-D-glucose => dTDP-4-oxo-L-rhamnose  (cytosol)
   KEGG R06514

4. dTDP-6-deoxy-L-mannose:NADP+ 4-oxidoreductase (rxn02003_c0), EC 1.1.1.133
   NADPH + H+ + dTDP-4-oxo-L-rhamnose => NADP + dTDP-rhamnose  (cytosol)
   KEGG R02777